One subsystem of B_caccae (behzadk/ParaGEM), a genome-scale metabolic model of an organism or community that the file does not name: 110 reactions and 86 genes.
The model file names no subsystems; reactions are grouped by the subsystem or pathway that their identifiers have in BiGG, VMH, KEGG or MetaCyc, so a group may be only a fragment of its pathway.

1. 4-amino-4-deoxychorismate synthase, EC 2.6.1.85
   Chorismate + L-Glutamine => 4-amino-4-deoxychorismate + L-Glutamate  (cytosol)
   Genes: EDM22293_1

2. 4-aminobenzoate synthase, EC 4.1.3.38
   4-amino-4-deoxychorismate => 4-Aminobenzoate + H+ + Pyruvate  (cytosol)
   Genes: EDM20876_1 or EDM22293_1

3. Dihydropteroate synthase, EC 2.5.1.15
   4-Aminobenzoate + 6-hydroxymethyl-dihydropterin pyrophosphate => Dihydropteroate + Diphosphate  (cytosol)
   Genes: EDM19475_1

4. Dihydrofolate synthase, EC 6.3.2.17
   ATP + Dihydropteroate + L-Glutamate => ADP + 7,8-Dihydrofolate + H+ + Phosphate  (cytosol)
   Genes: EDM20390_1

5. Dihydrofolate reductase, EC 1.5.1.3
   7,8-Dihydrofolate + H+ + NADPH <=> NADP+ + 5,6,7,8-Tetrahydrofolate  (cytosol)
   Genes: EDM19925_1

6. 1-deoxy-D-xylulose 5-phosphate synthase, EC 2.2.1.7
   Glyceraldehyde 3-phosphate + H+ + Pyruvate => CO2 + 1-deoxy-D-xylulose 5-phosphate  (cytosol)
   Genes: EDM20306_1 or EDM21030_1

7. 1-deoxy-D-xylulose reductoisomerase, EC 1.1.1.267
   1-deoxy-D-xylulose 5-phosphate + H+ + NADPH => 2-C-methyl-D-erythritol 4-phosphate + NADP+  (cytosol)
   Genes: EDM19090_1

8. 2-C-methyl-D-erythritol 4-phosphate cytidylyltransferase, EC 2.7.7.60
   2-C-methyl-D-erythritol 4-phosphate + CTP + H+ => 4-(cytidine 5'-diphospho)-2-C-methyl-D-erythritol + Diphosphate  (cytosol)
   Genes: EDM19689_1

9. 4-(cytidine 5'-diphospho)-2-C-methyl-D-erythritol kinase, EC 2.7.1.148
   4-(cytidine 5'-diphospho)-2-C-methyl-D-erythritol + ATP => 2-phospho-4-(cytidine 5'-diphospho)-2-C-methyl-D-erythritol + ADP + H+  (cytosol)
   Genes: EDM22500_1

10. 2-C-methyl-D-erythritol 2,4-cyclodiphosphate synthase, EC 4.6.1.12
   2-phospho-4-(cytidine 5'-diphospho)-2-C-methyl-D-erythritol => 2-C-methyl-D-erythritol 2,4-cyclodiphosphate + CMP  (cytosol)
   Genes: EDM19655_1

11. Pyridoxine 5'-phosphate synthase
   1-deoxy-D-xylulose 5-phosphate + NAD+ + O-Phospho-4-hydroxy-L-threonine => CO2 + H+ + 2 H2O + NADH + Pyridoxine 5'-phosphate + Phosphate  (cytosol)
   Genes: EDM19251_1 or (EDM19251_1 and EDM19683_1)

12. Pyridoxine 5'-phosphate oxidase, EC 1.4.3.5
   O2 + Pyridoxine 5'-phosphate => Hydrogen peroxide + Pyridoxal 5'-phosphate  (cytosol)
   Genes: EDM20128_1

13. D-alanine transaminase
   D-Alanine + Pyridoxal 5'-phosphate => Pyridoxamine 5'-phosphate + Pyruvate  (cytosol)
   Genes: EDM22394_1

14. Hypothetical enyme, EC 3.1.3.74
   H2O + Pyridoxamine 5'-phosphate => Phosphate + Pyridoxamine  (cytosol)

15. Pyridoxamine kinase, EC 2.7.1.35
   ATP + Pyridoxamine => ADP + H+ + Pyridoxamine 5'-phosphate  (cytosol)
   Genes: EDM19318_1

16. Pyridoxamine 5'-phosphate oxidase, EC 1.4.3.5
   H2O + O2 + Pyridoxamine 5'-phosphate => Hydrogen peroxide + Ammonium + Pyridoxal 5'-phosphate  (cytosol)
   Genes: EDM20128_1

17. Alanine transaminase
   L-Alanine + Pyridoxal 5'-phosphate => Pyridoxamine 5'-phosphate + Pyruvate  (cytosol)
   Genes: EDM22394_1

18. Pyridoxal 5-phosphate phosphatase, EC 3.1.3.74
   H2O + Pyridoxal 5'-phosphate => Phosphate + Pyridoxal  (cytosol)
   Genes: EDM21592_1

19. Pyridoxal kinase, EC 2.7.1.35
   ATP + Pyridoxal => ADP + H+ + Pyridoxal 5'-phosphate  (cytosol)
   Genes: EDM19318_1

20. Pyridoxine 5-phosphate phosphatase, EC 3.1.3.74
   H2O + Pyridoxine 5'-phosphate => Phosphate + Pyridoxine  (cytosol)
   Genes: EDM21592_1

21. Pyridoxine kinase, EC 2.7.1.35
   ATP + Pyridoxine => ADP + H+ + Pyridoxine 5'-phosphate  (cytosol)
   Genes: EDM19318_1

22. Thiazole phosphate synthesis
   ATP + L-Cysteine + 1-deoxy-D-xylulose 5-phosphate + L-Tyrosine => 4-Methyl-5-(2-phosphoethyl)-thiazole + L-Alanine + AMP + CO2 + H+ + H2O + Diphosphate + 4-Hydroxy-benzyl alcohol  (cytosol)
   Genes: EDM19049_1

23. Thiamine-phosphate diphosphorylase, EC 2.5.1.3
   2-Methyl-4-amino-5-hydroxymethylpyrimidine diphosphate + 4-Methyl-5-(2-phosphoethyl)-thiazole + H+ => Diphosphate + Thiamin monophosphate  (cytosol)
   Genes: EDM22272_1 or EDM22473_1

24. Thiamine-phosphate kinase, EC 2.7.4.16
   ATP + Thiamin monophosphate => ADP + Thiamine diphosphate  (cytosol)
   Genes: EDM19129_1

25. 2-oxoglutarate decarboxylase, EC 4.1.1.71
   2-Oxoglutarate + H+ + Thiamine diphosphate => CO2 + Succinate semialdehyde-thiamin diphosphate anion  (cytosol)
   Genes: EDM22085_1

26. 2-succinyl-6-hydroxy-2,4-cyclohexadiene 1-carboxylate synthase
   Isochorismate + Succinate semialdehyde-thiamin diphosphate anion => 2-Succinyl-6-hydroxy-2,4-cyclohexadiene-1-carboxylate + Pyruvate + Thiamine diphosphate  (cytosol)
   Genes: EDM20670_1 or EDM22085_1

27. O-succinylbenzoate-CoA synthase, EC 4.2.1.113
   2-Succinyl-6-hydroxy-2,4-cyclohexadiene-1-carboxylate => H2O + O-Succinylbenzoate  (cytosol)
   Genes: EDM20672_1

28. O-succinylbenzoate-CoA ligase, EC 6.2.1.26
   ATP + CoA + O-Succinylbenzoate => AMP + Diphosphate + O-Succinylbenzoyl-CoA  (cytosol)
   Genes: EDM20673_1

29. Naphthoate synthase, EC 4.1.3.36
   O-Succinylbenzoyl-CoA => CoA + 1,4-Dihydroxy-2-naphthoate  (cytosol)
   Genes: EDM20671_1

30. 1,4-dihydroxy-2-naphthoate octaprenyltransferase
   1,4-Dihydroxy-2-naphthoate + All-trans-Octaprenyl diphosphate => 2-Demethylmenaquinone 8 + CO2 + H+ + Diphosphate  (cytosol)
   Genes: EDM19109_1

31. S-adenosylmethione:2-demethylmenaquinone methyltransferase
   2-Demethylmenaquinone 8 + S-Adenosyl-L-methionine => S-Adenosyl-L-homocysteine + H+ + Menaquinone 8  (cytosol)

32. 1,4-dihydroxy-2-naphthoate octaprenyltransferase, EC 2.5.1.74
   1,4-Dihydroxy-2-naphthoate + H+ + All-trans-Octaprenyl diphosphate => 2-Demethylmenaquinol 8 + CO2 + Diphosphate  (cytosol)
   Genes: EDM19109_1

33. S-adenosylmethione:2-demthylmenaquinole methyltransferase (menaquinone 8), EC 2.1.1.163
   2-Demethylmenaquinol 8 + S-Adenosyl-L-methionine => S-Adenosyl-L-homocysteine + H+ + Menaquinol 8  (cytosol)
   Genes: EDM21111_1

34. Glutamyl-tRNA synthetase, EC 6.1.1.24
   ATP + L-Glutamate + TRNA (Glu) => AMP + L-Glutamyl-tRNA(Glu) + Diphosphate  (cytosol)
   Genes: EDM21817_1

35. Glutamyl-tRNA reductase, EC 1.2.1.70
   L-Glutamyl-tRNA(Glu) + H+ + NADPH => L-Glutamate 1-semialdehyde + NADP+ + TRNA (Glu)  (cytosol)

36. Glutamate-1-semialdehyde aminotransferase, EC 5.4.3.8
   L-Glutamate 1-semialdehyde <=> 5-Amino-4-oxopentanoate  (cytosol)

37. Porphobilinogen synthase, EC 4.2.1.24
   2 5-Amino-4-oxopentanoate => H+ + 2 H2O + Porphobilinogen  (cytosol)

38. Hydroxymethylbilane synthase, EC 4.3.1.8
   H2O + 4 Porphobilinogen => Hydroxymethylbilane + 4 Ammonium  (cytosol)

39. Uroporphyrinogen-III synthase, EC 4.2.1.75
   Hydroxymethylbilane => H2O + Uroporphyrinogen III  (cytosol)

40. Uroporphyrinogen decarboxylase (uroporphyrinogen III), EC 4.1.1.37
   4 H+ + Uroporphyrinogen III => 4 CO2 + Coproporphyrinogen III  (cytosol)

41. Oxygen Independent coproporphyrinogen-III oxidase, EC 1.3.99.22
   2 S-Adenosyl-L-methionine + Coproporphyrinogen III => 2 CO2 + 2 5'-Deoxyadenosine + 2 L-Methionine + Protoporphyrinogen IX  (cytosol)
   Genes: EDM20327_1

42. 5'-deoxyadenosine nuclosidase
   5'-Deoxyadenosine + H2O => 5'-deoxyribose + Adenine  (cytosol)
   Genes: EDM19311_1

43. Protoporphyrinogen oxidase (aerobic), EC 1.3.3.4
   1.5 O2 + Protoporphyrinogen IX => 3 H2O + Protoporphyrin  (cytosol)
   Genes: EDM19528_1

44. Ferrochelatase, EC 4.99.1.1
   Fe2+ + Protoporphyrin => 2 H+ + Protoheme  (cytosol)

45. Protoporphyrinogen oxidase (anaerobic), EC 1.3.3.4
   3 Fumarate + Protoporphyrinogen IX => Protoporphyrin + 3 Succinate  (cytosol)

46. O-Phospho-4-hydroxy-L-threonine:2-oxoglutarate aminotransferase, EC 2.6.1.52
   L-Glutamate + 2-Oxo-3-hydroxy-4-phosphobutanoate <=> 2-Oxoglutarate + O-Phospho-4-hydroxy-L-threonine  (cytosol)
   Genes: EDM22600_1

47. 4-Hydroxy-L-threonine synthase, EC 4.2.3.1
   H2O + O-Phospho-4-hydroxy-L-threonine => 4-Hydroxy-L-threonine + Phosphate  (cytosol)
   Genes: EDM20935_1

48. 4-Hydroxy-L-threonine kinase, EC 2.7.1
   4-Hydroxy-L-threonine + ATP => ADP + H+ + O-Phospho-4-hydroxy-L-threonine  (cytosol)

49. 4-amino-2-methyl-5-phosphomethylpyrimidine synthetase
   5-amino-1-(5-phospho-D-ribosyl)imidazole + H2O => 4-Amino-2-methyl-5-phosphomethylpyrimidine + 2 Formate + 4 H+  (cytosol)
   Genes: EDM22475_1

50. Phosphomethylpyrimidine kinase, EC 2.7.4.7
   4-Amino-2-methyl-5-phosphomethylpyrimidine + ATP => 2-Methyl-4-amino-5-hydroxymethylpyrimidine diphosphate + ADP  (cytosol)
   Genes: EDM22272_1

51. 2-Methyl-4-amino-5-hydroxymethylpyrimidine diphosphatase
   2-Methyl-4-amino-5-hydroxymethylpyrimidine diphosphate + H2O => 4-Amino-2-methyl-5-phosphomethylpyrimidine + H+ + Phosphate  (cytosol)
   Genes: EDM22430_1

52. 4-amino-2-methyl-5-phosphomethylpyrimidine synthetase
   5-amino-1-(5-phospho-D-ribosyl)imidazole + H2O + NAD+ => 4-Amino-2-methyl-5-phosphomethylpyrimidine + 2 Formate + 3 H+ + NADH  (cytosol)
   Genes: EDM22475_1

53. Aspartate 1-decarboxylase, EC 4.1.1.15
   L-Aspartate + H+ => Beta-Alanine + CO2  (cytosol)
   Genes: EDM21189_1

54. Pantothenate synthase, EC 6.3.2.1
   Beta-Alanine + ATP + (R)-Pantoate => AMP + H+ + (R)-Pantothenate + Diphosphate  (cytosol)
   Genes: EDM21188_1

55. Pantothenate kinase, EC 2.7.1.33
   ATP + (R)-Pantothenate => D-4'-Phosphopantothenate + ADP + H+  (cytosol)
   Genes: EDM19243_1 or EDM20729_1

56. Phosphopantothenate-cysteine ligase, EC 6.3.2.5
   D-4'-Phosphopantothenate + CTP + L-Cysteine => N-((R)-4-Phosphopantothenoyl)-L-cysteine + CMP + H+ + Diphosphate  (cytosol)
   Genes: EDM20355_1

57. Phosphopantothenoylcysteine decarboxylase, EC 4.1.1.36
   N-((R)-4-Phosphopantothenoyl)-L-cysteine + H+ => CO2 + Pantetheine 4'-phosphate  (cytosol)
   Genes: EDM20355_1

58. Pantetheine-phosphate adenylyltransferase, EC 2.7.7.3
   ATP + H+ + Pantetheine 4'-phosphate => Dephospho-CoA + Diphosphate  (cytosol)
   Genes: EDM21332_1

59. Dephospho-CoA kinase, EC 2.7.1.24
   ATP + Dephospho-CoA => ADP + CoA + H+  (cytosol)
   Genes: EDM20588_1

60. L-aspartate oxidase, EC 1.5.99
   L-Aspartate + Fumarate => H+ + Iminoaspartate + Succinate  (cytosol)

61. Quinolinate synthase, EC 2.5.1.72
   Dihydroxyacetone phosphate + Iminoaspartate => 2 H2O + Phosphate + Quinolinate  (cytosol)
   Genes: EDM21401_1

62. Nicotinate-nucleotide diphosphorylase (carboxylating), EC 2.4.2.19
   2 H+ + 5-Phospho-alpha-D-ribose 1-diphosphate + Quinolinate => CO2 + Nicotinate D-ribonucleotide + Diphosphate  (cytosol)
   Genes: EDM20144_1

63. Biotin synthase, EC 2.8.1.6
   Dethiobiotin + 2 Sulfur <=> Biotin + Hydrogen sulfide  (cytosol)
   Genes: EDM19048_1

64. Chorismate pyruvate lyase, EC 4.1.3.40
   Chorismate => 4-Hydroxybenzoate + Pyruvate  (cytosol)
   Genes: EDM22293_1

65. 3,4-Dihydroxy-2-butanone-4-phosphate synthase, EC 4.1.99.12
   D-Ribulose 5-phosphate => 3,4-dihydroxy-2-butanone 4-phosphate + Formate + H+  (cytosol)
   Genes: EDM20466_1

66. Riboflavin synthase, EC 2.5.1.78
   4-(1-D-Ribitylamino)-5-aminouracil + 3,4-dihydroxy-2-butanone 4-phosphate => 6,7-Dimethyl-8-(1-D-ribityl)lumazine + 2 H2O + Phosphate  (cytosol)
   Genes: EDM21157_1 or (EDM20413_1 and EDM21157_1)

67. Riboflavin synthase, EC 2.5.1.9
   2 6,7-Dimethyl-8-(1-D-ribityl)lumazine => 4-(1-D-Ribitylamino)-5-aminouracil + Riboflavin  (cytosol)
   Genes: EDM21157_1 or (EDM20413_1 and EDM21157_1)

68. Riboflavin kinase, EC 2.7.1.26
   ATP + Riboflavin => ADP + FMN + H+  (cytosol)
   Genes: EDM21945_1

69. FMN adenylyltransferase, EC 2.7.7.2
   ATP + FMN + H+ => FAD + Diphosphate  (cytosol)
   Genes: EDM21945_1

70. 1-hydroxy-2-methyl-2-(E)-butenyl 4-diphosphate reductase (dmpp), EC 1.17.1.2
   H+ + 1-hydroxy-2-methyl-2-(E)-butenyl 4-diphosphate + NADH => Dimethylallyl diphosphate + H2O + NAD+  (cytosol)
   Genes: EDM19909_1 or EDM21245_1

71. Dimethylallyltranstransferase, EC 2.5.1.1
   Dimethylallyl diphosphate + Isopentenyl diphosphate => Geranyl diphosphate + Diphosphate  (cytosol)
   Genes: EDM19912_1 or EDM21513_1

72. Geranyltranstransferase, EC 2.5.1.10
   Geranyl diphosphate + Isopentenyl diphosphate => Farnesyl diphosphate + Diphosphate  (cytosol)
   Genes: EDM19912_1 or EDM21513_1

73. Octaprenyl pyrophosphate synthase, EC 2.5.1.90
   Farnesyl diphosphate + 5 Isopentenyl diphosphate => All-trans-Octaprenyl diphosphate + 5 Diphosphate  (cytosol)
   Genes: EDM21513_1

74. Undecaprenyl diphosphate synthase, EC 2.5.1, 2.5.1.31, 2.5.1.
   Farnesyl diphosphate + 8 Isopentenyl diphosphate => 8 Diphosphate + Undecaprenyl diphosphate  (cytosol)
   Genes: EDM19525_1

75. Isopentenyl-diphosphate D-isomerase, EC 5.3.3.2
   Isopentenyl diphosphate <=> Dimethylallyl diphosphate  (cytosol)
   Genes: EDM20953_1

76. Erythrose 4-phosphate dehydrogenase, EC 1.2.1.72
   D-Erythrose 4-phosphate + H2O + NAD+ <=> 4-Phospho-D-erythronate + 2 H+ + NADH  (cytosol)
   Genes: EDM21167_1

77. Erythronate 4-phosphate (4per) dehydrogenase, EC 1.1.1.290
   4-Phospho-D-erythronate + NAD+ <=> H+ + NADH + 2-Oxo-3-hydroxy-4-phosphobutanoate  (cytosol)
   Genes: EDM21604_1

78. GDP diphosphokinase, EC 2.7.6.5
   ATP + GDP => AMP + H+ + Guanosine 3',5'-bis(diphosphate)  (cytosol)
   Genes: EDM20986_1 or EDM22420_1

79. Guanosine-3',5'-bis(diphosphate) 3'-diphosphatase, EC 3.1.7.2
   H2O + Guanosine 3',5'-bis(diphosphate) => GDP + Diphosphate  (cytosol)
   Genes: EDM20986_1 or EDM21251_1

80. Glutathione oxidoreductase, EC 1.8.1.7
   Oxidized glutathione + H+ + NADPH <=> 2 Reduced glutathione + NADP+  (cytosol)
   Genes: EDM21810_1

81. GTP cyclohydrolase I, EC 3.5.4.16
   GTP + H2O => 2-Amino-4-hydroxy-6-(erythro-1,2,3-trihydroxypropyl)dihydropteridine triphosphate + Formate + H+  (cytosol)
   Genes: EDM20136_1 or EDM20897_1

82. Dihydroneopterin triphosphate pyrophosphatase, EC 3.6.1.67
   2-Amino-4-hydroxy-6-(erythro-1,2,3-trihydroxypropyl)dihydropteridine triphosphate + H2O => Dihydroneopterin monophosphate + H+ + Diphosphate  (cytosol)
   Genes: EDM19062_1

83. Dihydroneopterin monophosphate dephosphorylase, EC 3.6.1.-
   Dihydroneopterin monophosphate + H2O => Dihydroneopterin + Phosphate  (cytosol)
   Genes: EDM19062_1

84. Dihydroneopterin aldolase reversible, EC 4.1.2.25
   Dihydroneopterin <=> 6-hydroxymethyl dihydropterin + Glycolaldehyde  (cytosol)
   Genes: EDM19788_1 or EDM20081_1

85. 6-hydroxymethyl-dihydropterin pyrophosphokinase, EC 2.7.6.3
   6-hydroxymethyl dihydropterin + ATP => 6-hydroxymethyl-dihydropterin pyrophosphate + AMP + H+  (cytosol)
   Genes: EDM21460_1

86. GTP cyclohydrolase II (25drapp), EC 3.5.4.25
   GTP + 3 H2O => 2,5-Diamino-6-(ribosylamino)-4-(3H)-pyrimidinone 5'-phosphate + Formate + 2 H+ + Diphosphate  (cytosol)
   Genes: EDM20466_1

87. Diaminohydroxyphosphoribosylaminopryrimidine deaminase (25drapp), EC 3.5.4.26
   2,5-Diamino-6-(ribosylamino)-4-(3H)-pyrimidinone 5'-phosphate + H+ + H2O => 5-Amino-6-(5'-phosphoribosylamino)uracil + Ammonium  (cytosol)
   Genes: EDM19527_1

88. 5-amino-6-(5-phosphoribosylamino)uracil reductase, EC 1.1.1.193
   5-Amino-6-(5'-phosphoribosylamino)uracil + H+ + NADPH => 5-Amino-6-(5'-phosphoribitylamino)uracil + NADP+  (cytosol)
   Genes: EDM19527_1

89. Pyrimidine phosphatase, EC 3.1.3.-
   5-Amino-6-(5'-phosphoribitylamino)uracil + H2O => 4-(1-D-Ribitylamino)-5-aminouracil + Phosphate  (cytosol)

90. GTP diphosphokinase, EC 2.7.6.5
   ATP + GTP => AMP + Guanosine 3'-diphosphate 5'-triphosphate + H+  (cytosol)
   Genes: EDM20986_1 or EDM22420_1 or EDM22754_1

91. Guanosine 3'-diphosphate 5'-triphosphate 3'-diphosphatase, EC 3.1.7.2
   Guanosine 3'-diphosphate 5'-triphosphate + H2O => GTP + Diphosphate  (cytosol)
   Genes: EDM20986_1 or EDM21251_1

92. Hydroxymethylpyrimidine kinase (ATP), EC 2.7.1.49
   4-Amino-5-hydroxymethyl-2-methylpyrimidine + ATP => 4-Amino-2-methyl-5-phosphomethylpyrimidine + ADP + H+  (cytosol)
   Genes: EDM19318_1 or EDM22272_1

93. Isochorismate synthase, EC 5.4.4.2
   Chorismate <=> Isochorismate  (cytosol)

94. 1-hydroxy-2-methyl-2-(E)-butenyl 4-diphosphate reductase (ipdp), EC 1.17.1.2
   H+ + 1-hydroxy-2-methyl-2-(E)-butenyl 4-diphosphate + NADH => H2O + Isopentenyl diphosphate + NAD+  (cytosol)
   Genes: EDM19909_1 or EDM21245_1

95. Lipoyl(octanoyl) transferase
   H+ + Octanoyl-ACP (n-C8:0ACP) => Acyl carrier protein + Octanoate (protein bound)  (cytosol)
   Genes: EDM22584_1

96. Lipoate synthase
   [4Fe-4S] iron-sulfur cluster + 2 S-Adenosyl-L-methionine + H+ + NAD+ + Octanoate (protein bound) => [2Fe-2S] iron-sulfur cluster + 2 5'-Deoxyadenosine + 2 Fe2+ + Lipoate (protein bound) + 2 L-Methionine + NADH  (cytosol)
   Genes: EDM21088_1

97. Biotin synthase
   [2Fe-2S] iron-sulfur cluster + S-Adenosyl-L-methionine + Dethiobiotin => [2Fe-1S] desulfurated iron-sulfur cluster + Biotin + 5'-Deoxyadenosine + H+ + L-Methionine  (cytosol)

98. SUF [2Fe-2S] regeneration
   [2Fe-1S] desulfurated iron-sulfur cluster + ATP + H2O + SufBCD scaffold complex + SufSE with bound sulfur => ADP + 5 H+ + Phosphate + SufBCD with bound [2Fe-2S] cluster + SufSE sulfur acceptor complex  (cytosol)
   Genes: EDM19349_1 and EDM19350_1 and EDM19351_1 and EDM19352_1 and EDM21937_1

99. SUF [2Fe-2S] Synthesis II
   ATP + FADH2 + 2 Fe2+ + H2O + SufBCD with bound [2Fe-2S] cluster + 2 SufSE with bound sulfur => ADP + FAD + 7 H+ + Phosphate + SufBCD with two bound [2Fe-2S] clusters + 2 SufSE sulfur acceptor complex  (cytosol)

100. SUF [4Fe-4S] Reduction
   FADH2 + 2 H+ + SufBCD with two bound [2Fe-2S] clusters => FAD + SufBCD with bound [4Fe-4S] cluster  (cytosol)
   Genes: EDM19349_1 and EDM19350_1 and EDM19351_1

101. SUF [4Fe-4S] Transfer
   4 H+ + SufBCD with bound [4Fe-4S] cluster => [4Fe-4S] iron-sulfur cluster + SufBCD scaffold complex  (cytosol)

102. SUF Cysteine desulfuration
   L-Cysteine + SufSE sulfur acceptor complex => L-Alanine + SufSE with bound sulfur  (cytosol)
   Genes: EDM19352_1 and EDM21937_1

103. 3-methyl-2-oxobutanoate hydroxymethyltransferase, EC 2.1.2.11
   3-Methyl-2-oxobutanoate + H2O + 5,10-Methylenetetrahydrofolate => 2-Dehydropantoate + 5,6,7,8-Tetrahydrofolate  (cytosol)
   Genes: EDM22422_1

104. 2-dehydropantoate 2-reductase, EC 1.1.1.169
   2-Dehydropantoate + H+ + NADPH => NADP+ + (R)-Pantoate  (cytosol)

105. NAD diphosphatase, EC 3.6.1.9
   H2O + NAD+ => AMP + 2 H+ + NMN  (cytosol)
   Genes: EDM20164_1 or EDM22189_1

106. Nicotinamide-nucleotide adenylyltransferase, EC 2.7.7.18
   ATP + H+ + NMN => NAD+ + Diphosphate  (cytosol)
   Genes: EDM19107_1 or EDM21705_1

107. NAD kinase, EC 2.7.1.23
   ATP + NAD+ => ADP + H+ + NADP+  (cytosol)
   Genes: EDM19682_1

108. NAD synthase (nh3), EC 6.3.1.5
   ATP + Deamino-NAD+ + Ammonium => AMP + H+ + NAD+ + Diphosphate  (cytosol)
   Genes: EDM20759_1 or EDM21594_1

109. Nicotinamidase, EC 3.5.1.19
   H2O + Nicotinamide => Nicotinate + Ammonium  (cytosol)

110. Octanoate non-lipoylated apo domain ligase
   ATP + H+ + Octanoate (n-C8:0) => AMP + Octanoate (protein bound) + Diphosphate  (cytosol)
   Genes: EDM20815_1

Genes: EDM22430_1, EDM20935_1, EDM19311_1, EDM20876_1, EDM22293_1, EDM22394_1, EDM21111_1, EDM22475_1, EDM19527_1, EDM21189_1, EDM19048_1, EDM22500_1, EDM20327_1, EDM20466_1, EDM19925_1, EDM20390_1, EDM19109_1, EDM19788_1, EDM20081_1, EDM19475_1, EDM19912_1, EDM21513_1, EDM19909_1, EDM21245_1, EDM19062_1, EDM20588_1, EDM19090_1, EDM20306_1, EDM21030_1, EDM21167_1, EDM21945_1, EDM20986_1, EDM22420_1, EDM21251_1, EDM21817_1, EDM21810_1, EDM20136_1, EDM20897_1, EDM22754_1, EDM19318_1, EDM22272_1, EDM21460_1, EDM20953_1, EDM22584_1, EDM21088_1, EDM19655_1, EDM19689_1, EDM22422_1, EDM20164_1, EDM22189_1, EDM19682_1, EDM20759_1, EDM21594_1, EDM19107_1, EDM21705_1, EDM20144_1, EDM20671_1, EDM20815_1, EDM22600_1, EDM22085_1, EDM21188_1, EDM20128_1, EDM19251_1, EDM19683_1, EDM21592_1, EDM21604_1, EDM19243_1, EDM20729_1, EDM20355_1, EDM19528_1, EDM21332_1, EDM21401_1, EDM21157_1, EDM20413_1, EDM19349_1, EDM19350_1, EDM19351_1, EDM19352_1, EDM21937_1, EDM20670_1, EDM20673_1, EDM20672_1, EDM19049_1, EDM19129_1, EDM22473_1, EDM19525_1

Subsystem: Cofactor and Prosthetic Group Biosynthesis